One subsystem of metabat1.59 (gzampieri/syntrophy), a genome-scale metabolic model of an organism or community that the file does not name: 5 reactions and 3 genes.
The model file names no subsystems; reactions are grouped by the subsystem or pathway that their identifiers have in BiGG, VMH, KEGG or MetaCyc, so a group may be only a fragment of its pathway.

1. acetyl-CoA:propanoyl-CoA 2-C-acetyltransferase, EC 2.3.1.16
   Acetyl-CoA + Propionyl-CoA ⇌ CoA + 2-Methylacetoacetyl-CoA  (cytosol)
   Genes: metabat1_59__contig889_1359
   KEGG R00927; MetaNetX MNXR95195

2. L-Leucine:2-oxoglutarate aminotransferase, EC 2.6.1.42
   2-Oxoglutarate + L-Leucine ⇌ L-Glutamate + 4MOP  (cytosol)
   Genes: metabat1_59__contig889_753
   KEGG R01090; MetaNetX MNXR96229

3. L-Valine:2-oxoglutarate aminotransferase, EC 2.6.1.42
   2-Oxoglutarate + L-Valine ⇌ L-Glutamate + 3-Methyl-2-oxobutanoate  (cytosol)
   Genes: metabat1_59__contig889_753
   KEGG R01214; MetaNetX MNXR96230

4. L-Isoleucine:2-oxoglutarate aminotransferase, EC 2.6.1.42
   2-Oxoglutarate + L-Isoleucine ⇌ L-Glutamate + 3MOP  (cytosol)
   Genes: metabat1_59__contig889_753
   KEGG R02199; MetaNetX MNXR96228

5. (S)-Methylmalonate semialdehyde:NAD+ oxidoreductase, EC 1.2.1.3, 1.1.1.70
   H2O + NAD + 3-Oxo-2-methylpropanoate ⇌ 2 H+ + NADH + Methylmalonate  (cytosol)
   Genes: metabat1_59__contig889_1186

Genes: metabat1_59__contig889_1359, metabat1_59__contig889_753, metabat1_59__contig889_1186

Subsystem: Valine, leucine and isoleucine degradation